# Biosynthesis of secondary metabolites - Escherichia coli clone D i14 (part 2 of 3)
KEGG pathway elc01110
Organism: Escherichia coli clone D i14 (Prokaryotes > Bacteria > Enterobacteria > Escherichia)
Genes are placed on KEGG's reference pathway by orthology. The organism may not use every step.

## Pantothenate biosynthesis, valine/L-aspartate => pantothenate (module M00119, complete in this genome)
Step 4: New starting compound: L-Aspartate <=> beta-Alanine. L-Aspartate <=> beta-Alanine + CO2 (R00489, EC 4.1.1.11, 4.1.1.15). Catalysed by aspartate 1-decarboxylase: panD (i14_0147); glutamate decarboxylase: gadB (i14_1744), gadA (i14_3997).
Step 5: (R)-Pantoate + beta-Alanine <=> Pantothenate. ATP + (R)-Pantoate + beta-Alanine <=> AMP + Diphosphate + Pantothenate (R02473, EC 6.3.2.1). Catalysed by pantoate--beta-alanine ligase: panC (i14_0151).

## Leucine biosynthesis, 2-oxoisovalerate => 2-oxoisocaproate (module M00432, complete in this genome)
Step 1: 3-Methyl-2-oxobutanoic acid + Acetyl-CoA <=> alpha-Isopropylmalate. alpha-Isopropylmalate + CoA <=> Acetyl-CoA + 3-Methyl-2-oxobutanoic acid + H2O (R01213, EC 2.3.3.13). Catalysed by 2-isopropylmalate synthase: leuA (i14_0081).
Step 2: alpha-Isopropylmalate <=> (2R,3S)-3-Isopropylmalate. alpha-Isopropylmalate <=> 2-Isopropylmaleate + H2O (R03968, EC 4.2.1.33). Catalysed by 3-isopropylmalate/(R)-2-methylmalate dehydratase large subunit: leuC (i14_0079); 3-isopropylmalate/(R)-2-methylmalate dehydratase small subunit: leuD (i14_0078). Then: (2R,3S)-3-Isopropylmalate <=> 2-Isopropylmaleate + H2O (R04001, EC 4.2.1.33). Catalysed by 3-isopropylmalate/(R)-2-methylmalate dehydratase large subunit: leuC; 3-isopropylmalate/(R)-2-methylmalate dehydratase small subunit: leuD.
Step 3: (2R,3S)-3-Isopropylmalate => 4-Methyl-2-oxopentanoate. (2R,3S)-3-Isopropylmalate + NAD+ <=> (2S)-2-Isopropyl-3-oxosuccinate + NADH + H+ (R04426, EC 1.1.1.85). Catalysed by 3-isopropylmalate dehydrogenase: leuB (i14_0080). Then: 4-Methyl-2-oxopentanoate + CO2 <=> (2S)-2-Isopropyl-3-oxosuccinate (R01652). Non-enzymatic.

## Aerobactin biosynthesis, lysine => aerobactin (module M00918, complete in this genome)
Step 1: L-Lysine <=> N6-Hydroxy-L-lysine. L-Lysine + Oxygen + NADPH + H+ <=> N6-Hydroxy-L-lysine + NADP+ + H2O (R00448, EC 1.14.13.59). Catalysed by lysine N6-hydroxylase: iucD (i14_3317).
Step 2: N6-Hydroxy-L-lysine <=> N6-Acetyl-N6-hydroxy-L-lysine. Acetyl-CoA + N6-Hydroxy-L-lysine <=> CoA + N6-Acetyl-N6-hydroxy-L-lysine (R03168, EC 2.3.1.102). Catalysed by acetyl CoA:N6-hydroxylysine acetyl transferase: iucB (i14_3319).
Step 3: N6-Acetyl-N6-hydroxy-L-lysine + Citrate <=> N2-Citryl-N6-acetyl-N6-hydroxy-L-lysine. Citrate + N6-Acetyl-N6-hydroxy-L-lysine + ATP <=> N2-Citryl-N6-acetyl-N6-hydroxy-L-lysine + AMP + Diphosphate (R10090, EC 6.3.2.38). Catalysed by N2-citryl-N6-acetyl-N6-hydroxylysine synthase: iucA (i14_3320).
Step 4: N2-Citryl-N6-acetyl-N6-hydroxy-L-lysine <=> Aerobactin. N2-Citryl-N6-acetyl-N6-hydroxy-L-lysine + N6-Acetyl-N6-hydroxy-L-lysine + ATP <=> Aerobactin + AMP + Diphosphate (R10091, EC 6.3.2.39). Catalysed by aerobactin synthase: iucC (i14_3318).

## Phenylalanine biosynthesis, chorismate => phenylpyruvate => phenylalanine (module M00024, complete in this genome)
Step 1: Chorismate <=> Prephenate (R01715, EC 5.4.99.5). Catalysed by chorismate mutase / prephenate dehydratase: pheA (i14_2916); chorismate mutase / prephenate dehydrogenase: tyrA (i14_2917).
Step 2: Prephenate <=> Phenylpyruvate. Prephenate <=> Phenylpyruvate + H2O + CO2 (R01373, EC 4.2.1.51). Catalysed by chorismate mutase / prephenate dehydratase: pheA.
Step 3: Phenylpyruvate <=> L-Phenylalanine. L-Phenylalanine + 2-Oxoglutarate <=> Phenylpyruvate + L-Glutamate (R00694, EC 2.6.1.1, 2.6.1.57, 2.6.1.9). Catalysed by aspartate aminotransferase: aspC (i14_0979); histidinol-phosphate aminotransferase: hisC; aromatic-amino-acid transaminase: tyrB (i14_4616).

## Cysteine biosynthesis, serine => cysteine (module M00021, complete in this genome)
Step 1: L-Serine <=> O-Acetyl-L-serine. L-Serine + Acetyl-CoA <=> O-Acetyl-L-serine + CoA (R00586, EC 2.3.1.30). Catalysed by serine O-acetyltransferase: cysE (i14_4093).
Step 2: O-Acetyl-L-serine + Hydrogen sulfide <=> L-Cysteine. O-Acetyl-L-serine + Hydrogen sulfide <=> L-Cysteine + Acetate (R00897, EC 2.5.1.47). Catalysed by cysteine synthase: cysK (i14_2746).

## C10-C20 isoprenoid biosynthesis, bacteria (module M00364, complete in this genome)
Step 1: Dimethylallyl diphosphate + Isopentenyl diphosphate <=> Geranyl diphosphate. Dimethylallyl diphosphate + Isopentenyl diphosphate <=> Diphosphate + Geranyl diphosphate (R01658, EC 2.5.1.1). Catalysed by farnesyl diphosphate synthase: ispA (i14_0513).
Step 2: Geranyl diphosphate + Isopentenyl diphosphate <=> trans,trans-Farnesyl diphosphate. Geranyl diphosphate + Isopentenyl diphosphate <=> Diphosphate + trans,trans-Farnesyl diphosphate (R02003, EC 2.5.1.10). Catalysed by farnesyl diphosphate synthase: ispA.
Step 3: trans,trans-Farnesyl diphosphate + Isopentenyl diphosphate <=> Geranylgeranyl diphosphate. Reaction R02061. No gene is listed for this step.

## Lysine biosynthesis, DAP aminotransferase pathway, aspartate => lysine (module M00527, partly present)
Step 1: L-Aspartate <=> 4-Phospho-L-aspartate. Reaction R00480 (lysC, thrA, metL), as in step 1 of module M00018.
Step 2: 4-Phospho-L-aspartate <=> L-Aspartate 4-semialdehyde. Reaction R02291 (asd), as in step 2 of module M00018.
Step 3: L-Aspartate 4-semialdehyde <=> (2S,4S)-4-Hydroxy-2,3,4,5-tetrahydrodipicolinate. L-Aspartate 4-semialdehyde + Pyruvate <=> (2S,4S)-4-Hydroxy-2,3,4,5-tetrahydrodipicolinate + H2O (R10147, EC 4.3.3.7). Catalysed by 4-hydroxy-tetrahydrodipicolinate synthase: i14_0731, dapA (i14_2802).
Step 4: (2S,4S)-4-Hydroxy-2,3,4,5-tetrahydrodipicolinate <=> 2,3,4,5-Tetrahydrodipicolinate. 2,3,4,5-Tetrahydrodipicolinate + NAD+ + H2O <=> (2S,4S)-4-Hydroxy-2,3,4,5-tetrahydrodipicolinate + NADH + H+ (R04198, EC 1.17.1.8). Catalysed by 4-hydroxy-tetrahydrodipicolinate reductase: dapB (i14_0030). Alternatively: 2,3,4,5-Tetrahydrodipicolinate + NADP+ + H2O <=> (2S,4S)-4-Hydroxy-2,3,4,5-tetrahydrodipicolinate + NADPH + H+ (R04199, EC 1.17.1.8). Catalysed by 4-hydroxy-tetrahydrodipicolinate reductase: dapB.
Step 5: 2,3,4,5-Tetrahydrodipicolinate <=> LL-2,6-Diaminoheptanedioate. Reaction R07613. No gene is listed for this step.
Step 6: LL-2,6-Diaminoheptanedioate <=> meso-2,6-Diaminoheptanedioate (R02735, EC 5.1.1.7). Catalysed by diaminopimelate epimerase: dapF (i14_4323).
Step 7: meso-2,6-Diaminoheptanedioate <=> L-Lysine. meso-2,6-Diaminoheptanedioate <=> L-Lysine + CO2 (R00451, EC 4.1.1.20). Catalysed by diaminopimelate decarboxylase: lysA (i14_3154).

## Ornithine-ammonia cycle (module M00978, partly present)
Step 1: Ammonia <=> L-Glutamine. ATP + L-Glutamate + Ammonia <=> ADP + Orthophosphate + L-Glutamine (R00253, EC 6.3.1.2). Catalysed by glutamine synthetase: glnA (i14_4412).
Step 2: L-Glutamine <=> Carbamoyl phosphate. 2 ATP + L-Glutamine + HCO3- + H2O <=> 2 ADP + Orthophosphate + L-Glutamate + Carbamoyl phosphate (R00575, EC 6.3.5.5). Catalysed by carbamoyl-phosphate synthase large subunit: carB (i14_0034); carbamoyl-phosphate synthase small subunit: carA (i14_0033).
Step 3: Carbamoyl phosphate <=> L-Citrulline. Carbamoyl phosphate + L-Ornithine <=> Orthophosphate + L-Citrulline (R01398, EC 2.1.3.3). Catalysed by ornithine carbamoyltransferase: i14_4853, argI (i14_4858).
Step 4: L-Citrulline <=> N-(L-Arginino)succinate. ATP + L-Citrulline + L-Aspartate <=> AMP + Diphosphate + N-(L-Arginino)succinate (R01954, EC 6.3.4.5). Catalysed by argininosuccinate synthase: argG (i14_3616).
Step 5: N-(L-Arginino)succinate <=> L-Arginine. N-(L-Arginino)succinate <=> Fumarate + L-Arginine (R01086, EC 4.3.2.1). Catalysed by argininosuccinate lyase: argH (i14_4510).
Step 6: L-Arginine <=> CO2 + Ammonia. Reaction R13308. No gene is listed for this step.

## Trehalose biosynthesis, D-glucose-1P => trehalose (module M00565, partly present)
Step 1: D-Glucose 1-phosphate <=> ADP-glucose. ATP + D-Glucose 1-phosphate <=> Diphosphate + ADP-glucose (R00948, EC 2.7.7.27). Catalysed by glucose-1-phosphate adenylyltransferase: glgC (i14_3888).
Step 2: ADP-glucose <=> Amylose. ADP-glucose + Amylose <=> ADP + Amylose (R02421, EC 2.4.1.21). Catalysed by starch synthase: glgA (i14_3887).
Step 3: Amylose <=> Starch (R02110, EC 2.4.1.18). Catalysed by 1,4-alpha-glucan branching enzyme: glgB (i14_3890).
Step 4: Starch <=> Maltodextrin. Reaction R11261. No gene is listed for this step.
Step 5: Maltodextrin <=> 1-alpha-D-[(1->4)-alpha-D-Glucosyl](n-1)-alpha-D-glucopyranoside. Reaction R01824. No gene is listed for this step.
Step 6: 1-alpha-D-[(1->4)-alpha-D-Glucosyl](n-1)-alpha-D-glucopyranoside <=> alpha,alpha-Trehalose. Reaction R11256. No gene is listed for this step.

## dTDP-L-Rha biosynthesis, Glc-1P => dTDP-L-Rha (module M00793, partly present)
Step 1: D-Glucose 1-phosphate <=> dTDP-glucose. dTTP + D-Glucose 1-phosphate <=> Diphosphate + dTDP-glucose (R02328, EC 2.7.7.24). Catalysed by glucose-1-phosphate thymidylyltransferase: rffH (i14_4302).
Step 2: dTDP-glucose <=> dTDP-4-oxo-6-deoxy-D-glucose. dTDP-glucose <=> dTDP-4-oxo-6-deoxy-D-glucose + H2O (R06513, EC 4.2.1.46). Catalysed by dTDP-glucose 4,6-dehydratase: rffG (i14_4301).
Step 3: dTDP-4-oxo-6-deoxy-D-glucose <=> dTDP-4-dehydro-beta-L-rhamnose. Reaction R06514. No gene is listed for this step.
Step 4: dTDP-4-dehydro-beta-L-rhamnose <=> dTDP-L-rhamnose. Reaction R02777. No gene is listed for this step.

## Further reactions
- 3-Oxo-OPC8-CoA <=> OPC6-CoA. OPC6-CoA + Acetyl-CoA <=> CoA + 3-Oxo-OPC8-CoA (R07891, EC 2.3.1.16). Catalysed by acetyl-CoA acyltransferase: fadI (i14_2684), fadA (i14_4386).
- 3-Oxo-OPC6-CoA <=> OPC4-CoA. OPC4-CoA + Acetyl-CoA <=> CoA + 3-Oxo-OPC6-CoA (R07895, EC 2.3.1.16). Catalysed by acetyl-CoA acyltransferase: fadI, fadA.
- 3-Oxo-OPC4-CoA <=> (+)-7-Isojasmonic acid CoA. (+)-7-Isojasmonic acid CoA + Acetyl-CoA <=> CoA + 3-Oxo-OPC4-CoA (R07899, EC 2.3.1.16). Catalysed by acetyl-CoA acyltransferase: fadI, fadA.
- Acetyl-CoA <=> Acetoacetyl-CoA. 2 Acetyl-CoA <=> CoA + Acetoacetyl-CoA (R00238, EC 2.3.1.16, 2.3.1.9). Catalysed by acetyl-CoA C-acetyltransferase: atoB (i14_2565), yqeF (i14_3160); acetyl-CoA acyltransferase: fadI, fadA.
- trans-Anhydromevalonate 5-phosphate <=> Isopentenyl phosphate. trans-Anhydromevalonate 5-phosphate <=> Isopentenyl phosphate + CO2 (R12895, EC 4.1.1.126). Catalysed by flavin prenyltransferase: ubiX.
- 2-Phosphoglycolate <=> Glycolate. 2-Phosphoglycolate + H2O <=> Glycolate + Orthophosphate (R01334, EC 3.1.3.18). Catalysed by phosphoglycolate phosphatase: gph (i14_3827).
- Glycolate + Oxygen <=> Glyoxylate + Hydrogen peroxide (R00475, EC 1.1.3.15). Catalysed by glycolate dehydrogenase FAD-linked subunit: glcD (i14_3400); glycolate dehydrogenase FAD-binding subunit: glcE (i14_3399); glycolate dehydrogenase iron-sulfur subunit: pir (i14_3398).
- Hydrogen peroxide <=> Oxygen. 2 Hydrogen peroxide <=> Oxygen + 2 H2O (R00009, EC 1.11.1.6). Catalysed by catalase: katE (i14_1951).
- Glycine <=> L-Serine. 5,10-Methylenetetrahydrofolate + Glycine + H2O <=> Tetrahydrofolate + L-Serine (R00945, EC 2.1.2.1). Catalysed by glycine hydroxymethyltransferase: glyA (i14_2868).
- Hydroxypyruvate <=> D-Glycerate. D-Glycerate + NAD+ <=> Hydroxypyruvate + NADH + H+ (R01388, EC 1.1.1.81). Catalysed by glyoxylate/hydroxypyruvate/2-ketogluconate reductase: yiaE (i14_4039); glyoxylate/hydroxypyruvate reductase: ycdW (i14_1181).
- Hydroxypyruvate <=> D-Glycerate. D-Glycerate + NADP+ <=> Hydroxypyruvate + NADPH + H+ (R01392, EC 1.1.1.79, 1.1.1.81). Catalysed by glyoxylate/hydroxypyruvate/2-ketogluconate reductase: yiaE; glyoxylate/hydroxypyruvate reductase: ycdW.
- Glycine <=> Ammonia. Glycine + Tetrahydrofolate + NAD+ <=> 5,10-Methylenetetrahydrofolate + Ammonia + CO2 + NADH + H+ (R01221, EC 1.4.1.27). Catalysed by glycine cleavage system P protein (glycine dehydrogenase): gcvP (i14_3203); dihydrolipoyl dehydrogenase: lpdA (i14_0132), i14_4620; glycine cleavage system T protein (aminomethyltransferase): gcvT (i14_3205); glycine cleavage system H protein: gcvH (i14_3204).
- 3,4-Dihydroxy-L-phenylalanine <=> 4,5-seco-Dopa. 3,4-Dihydroxy-L-phenylalanine + Oxygen <=> 4,5-seco-Dopa (R08836, EC 1.13.11.-). Catalysed by 4,5-DOPA dioxygenase extradiol: ygiD (i14_3482).
- D-Fructose 6-phosphate <=> D-Mannose 6-phosphate. D-Mannose 6-phosphate <=> D-Fructose 6-phosphate (R00772, EC 5.3.1.8). Catalysed by mannose-6-phosphate isomerase: manA (i14_1825).
- D-Mannose 6-phosphate <=> D-Mannose 1-phosphate (R01818, EC 5.4.2.8). Catalysed by phosphomannomutase: manB (i14_2357), cpsG (i14_2372).
- D-Mannose 1-phosphate <=> GDP-mannose. GTP + D-Mannose 1-phosphate <=> Diphosphate + GDP-mannose (R00885, EC 2.7.7.13). Catalysed by mannose-1-phosphate guanylyltransferase: i14_2358, cpsB (i14_2374).
- Anthraniloyl-CoA <=> 2-Methylquinolin-4-ol. Anthraniloyl-CoA + 2 Malonyl-CoA <=> 2-Methylquinolin-4-ol + 3 CO2 + 3 CoA (R12049, EC 2.3.1.-). Catalysed by acyl carrier protein: i14_1092, i14_1093, acpP (i14_1248), i14_3405.
- Indoleglycerol phosphate <=> Indole. Indoleglycerol phosphate <=> Indole + D-Glyceraldehyde 3-phosphate (R02340, EC 4.2.1.20). Catalysed by tryptophan synthase alpha chain: trpA; tryptophan synthase beta chain: trpB.
- L-Methionine <=> S-Adenosyl-L-methionine. Orthophosphate + Diphosphate + S-Adenosyl-L-methionine <=> ATP + L-Methionine + H2O (R00177, EC 2.5.1.6). Catalysed by S-adenosylmethionine synthetase: metK (i14_3246).
- Prephenate <=> L-Arogenate. Oxaloacetate + L-Arogenate <=> L-Aspartate + Prephenate (R01731, EC 2.6.1.57). Catalysed by aromatic-amino-acid transaminase: tyrB.
- L-Arogenate <=> L-Phenylalanine. L-Arogenate <=> L-Phenylalanine + H2O + CO2 (R00691, EC 4.2.1.51). Catalysed by chorismate mutase / prephenate dehydratase: pheA.
- L-Lysine <=> Cadaverine. L-Lysine <=> Cadaverine + CO2 (R00462, EC 4.1.1.18). Catalysed by lysine decarboxylase: ldcC (i14_0206), cadA (i14_4725).
- L-Glutamate + L-Cysteine => gamma-L-Glutamyl-L-cysteine. ATP + L-Glutamate + L-Cysteine <=> ADP + Orthophosphate + gamma-L-Glutamyl-L-cysteine (R00894, EC 6.3.2.2). Catalysed by glutamate---cysteine ligase: gshA (i14_2975).
- trans,trans-Farnesyl diphosphate <=> di-trans,poly-cis-Undecaprenyl diphosphate. trans,trans-Farnesyl diphosphate + 8 Isopentenyl diphosphate <=> di-trans,poly-cis-Undecaprenyl diphosphate + 8 Diphosphate (R06447, EC 2.5.1.31). Catalysed by undecaprenyl diphosphate synthase: yaeS (i14_0194).
- trans,trans-Farnesyl diphosphate <=> all-trans-Octaprenyl diphosphate. trans,trans-Farnesyl diphosphate + 5 Isopentenyl diphosphate <=> all-trans-Octaprenyl diphosphate + 5 Diphosphate (R09248, EC 2.5.1.90). Catalysed by octaprenyl-diphosphate synthase: ispB (i14_3631).
- Acyl-carrier protein + Malonyl-CoA <=> Malonyl-[acyl-carrier protein]. Malonyl-CoA + Acyl-carrier protein <=> CoA + Malonyl-[acyl-carrier protein] (R01626, EC 2.3.1.39). Catalysed by [acyl-carrier-protein] S-malonyltransferase: fabD (i14_1246).
- Acetyl-CoA <=> Malonyl-CoA. ATP + Acetyl-CoA + HCO3- <=> ADP + Orthophosphate + Malonyl-CoA (R00742, EC 6.4.1.2). Catalysed by acetyl-CoA carboxylase, biotin carboxylase subunit: accC (i14_3694); acetyl-CoA carboxylase carboxyl transferase subunit alpha: accA (i14_0205); acetyl-CoA carboxylase carboxyl transferase subunit beta: accD (i14_2658); acetyl-CoA carboxylase biotin carboxyl carrier protein: accB (i14_3693).
- Acetate <=> Acetyl-CoA. ATP + Acetate + CoA <=> AMP + Diphosphate + Acetyl-CoA (R00235, EC 6.2.1.1). Catalysed by acetyl-CoA synthetase: acs (i14_4648).
- Propanoyl-CoA + Acetyl-CoA <=> 2-Methylacetoacetyl-CoA. Propanoyl-CoA + Acetyl-CoA <=> CoA + 2-Methylacetoacetyl-CoA (R00927, EC 2.3.1.16). Catalysed by acetyl-CoA acyltransferase: fadI, fadA.
- cis-beta-D-Glucosyl-2-hydroxycinnamate <=> cis-2-Hydroxycinnamate. cis-beta-D-Glucosyl-2-hydroxycinnamate + H2O <=> cis-2-Hydroxycinnamate + D-Glucose (R04998, EC 3.2.1.21). Catalysed by beta-glucosidase: bglX (i14_2463).
- Acetaldehyde <=> Acetate. Acetaldehyde + NADP+ + H2O <=> Acetate + NADPH + H+ (R00711, EC 1.2.1.-). Catalysed by aldehyde dehydrogenase: aldB (i14_4073).
- Malonyl-CoA <=> Dodecanoyl-[acyl-carrier protein]. Malonyl-CoA + Acetyl-CoA <=> Dodecanoyl-[acyl-carrier protein] (R11671). Catalysed by 3-oxoacyl-[acyl-carrier protein] reductase: fabG (i14_1080), i14_1247; enoyl-[acyl-carrier protein] reductase I: fabI (i14_1589); [acyl-carrier-protein] S-malonyltransferase: fabD.
- L-Aspartate <=> Oxaloacetate. L-Aspartate + 2-Oxoglutarate <=> Oxaloacetate + L-Glutamate (R00355, EC 2.6.1.1). Catalysed by aspartate aminotransferase: aspC.
- Oxaloacetate <=> Phosphoenolpyruvate. ATP + Oxaloacetate <=> ADP + Phosphoenolpyruvate + CO2 (R00341, EC 4.1.1.49). Catalysed by phosphoenolpyruvate carboxykinase (ATP): pckA (i14_3847).
- Phosphoenolpyruvate + Glycerone <=> Pyruvate + Glycerone phosphate (R01012, EC 2.7.1.121). Catalysed by phosphoenolpyruvate---glycerone phosphotransferase subunit DhaK: ycgT (i14_1488).
- Pyruvate <=> Phosphoenolpyruvate. ATP + Pyruvate + H2O <=> AMP + Phosphoenolpyruvate + Orthophosphate (R00199, EC 2.7.9.2). Catalysed by pyruvate, water dikinase: ppsA (i14_1920).
- Pyruvate <=> Phosphoenolpyruvate. ATP + Pyruvate <=> ADP + Phosphoenolpyruvate (R00200, EC 2.7.1.40). Catalysed by pyruvate kinase: pykF (i14_1893), pykA (i14_2084).
- Pyruvate <=> Acetyl-CoA. Pyruvate + CoA + NAD+ <=> Acetyl-CoA + CO2 + NADH + H+ (R00209, EC 1.2.1.104). Catalysed by pyruvate dehydrogenase E1 component: aceE (i14_0130); dihydrolipoyl dehydrogenase: lpdA, i14_4620; pyruvate dehydrogenase E2 component (dihydrolipoyllysine-residue acetyltransferase): aceF (i14_0131).
- Pyruvate <=> Acetyl-CoA. 2 Reduced ferredoxin + Acetyl-CoA + CO2 + 2 H+ <=> 2 Oxidized ferredoxin + Pyruvate + CoA (R01196, EC 1.2.7.1). Catalysed by pyruvate-ferredoxin/flavodoxin oxidoreductase: ydbK (i14_1648).
- 4-Coumarate <=> 4-Hydroxystyrene. 4-Coumarate <=> 4-Hydroxystyrene + CO2 (R02952, EC 4.1.1.102). Catalysed by flavin prenyltransferase: ubiX.
- Sinapyl alcohol <=> Syringyl lignin (R03919, EC 1.11.1.21). Catalysed by catalase-peroxidase: katG (i14_4492).
- L-Tyrosine <=> 3-(4-Hydroxyphenyl)pyruvate. L-Tyrosine + 2-Oxoglutarate <=> 3-(4-Hydroxyphenyl)pyruvate + L-Glutamate (R00734, EC 2.6.1.1, 2.6.1.57, 2.6.1.9). Catalysed by aspartate aminotransferase: aspC; histidinol-phosphate aminotransferase: hisC; aromatic-amino-acid transaminase: tyrB.
- Coniferyl alcohol <=> Guaiacyl lignin (R02596, EC 1.11.1.21). Catalysed by catalase-peroxidase: katG.
- 4-Coumaryl alcohol <=> p-Hydroxyphenyl lignin (R04007, EC 1.11.1.21). Catalysed by catalase-peroxidase: katG.
- Dimethylallyl diphosphate <=> tRNA containing 6-isopentenyladenosine. Dimethylallyl diphosphate + tRNA adenine <=> Diphosphate + tRNA containing 6-isopentenyladenosine (R01122, EC 2.5.1.75). Catalysed by tRNA dimethylallyltransferase: miaA (i14_4763).
- Dimethylallyl diphosphate <=> 1-Hydroxy-2-methyl-2-butenyl 4-diphosphate. Dimethylallyl diphosphate + 2 Oxidized ferredoxin + H2O <=> 1-Hydroxy-2-methyl-2-butenyl 4-diphosphate + 2 Reduced ferredoxin + 2 H+ (R08210, EC 1.17.7.4). Catalysed by 4-hydroxy-3-methylbut-2-en-1-yl diphosphate reductase: ispH.
- Menaquinone <=> Menaquinol. Menaquinone + H+ + NADH <=> Menaquinol + NAD+ (R02964, EC 1.6.5.2). Catalysed by NAD(P)H dehydrogenase (quinone): wrbA (i14_1041), i14_3033; NAD(P)H dehydrogenase (quinone): ytfG (i14_4813).
- Isochorismate <=> (2S,3S)-2,3-Dihydro-2,3-dihydroxybenzoate. Isochorismate + H2O <=> (2S,3S)-2,3-Dihydro-2,3-dihydroxybenzoate + Pyruvate (R03037, EC 3.3.2.1). Catalysed by bifunctional isochorismate lyase / aryl carrier protein: entB (i14_0656).
- (2S,3S)-2,3-Dihydro-2,3-dihydroxybenzoate <=> 2,3-Dihydroxybenzoate. (2S,3S)-2,3-Dihydro-2,3-dihydroxybenzoate + NAD+ <=> 2,3-Dihydroxybenzoate + NADH + H+ (R01505, EC 1.3.1.28). Catalysed by 2,3-dihydro-2,3-dihydroxybenzoate dehydrogenase: entA (i14_0657).
- 2,3-Dihydroxybenzoate <=> Enterochelin. 6 ATP + 3 2,3-Dihydroxybenzoate + 3 L-Serine <=> Enterochelin + 6 AMP + 6 Diphosphate (R07644, EC 6.3.2.14). Catalysed by bifunctional isochorismate lyase / aryl carrier protein: entB; enterobactin synthetase component D / holo-[acyl-carrier protein] synthase: entD (i14_0643); 2,3-dihydroxybenzoate---[aryl-carrier protein] ligase: entE (i14_0655); L-serine---[L-seryl-carrier protein] ligase: entF (i14_0647).
- Isochorismate <=> Salicylate. Isochorismate <=> Salicylate + Pyruvate (R06602, EC 4.2.99.21). Catalysed by salicylate synthetase: i14_2236.
- Phylloquinol <=> Phylloquinone. Phylloquinone + NADH + H+ <=> Phylloquinol + NAD+ (R03816, EC 1.6.5.2). Catalysed by NAD(P)H dehydrogenase (quinone): wrbA, i14_3033; NAD(P)H dehydrogenase (quinone): ytfG.
- L-Valine <=> 3-Methyl-2-oxobutanoic acid. L-Valine + Pyruvate <=> 3-Methyl-2-oxobutanoic acid + L-Alanine (R01215, EC 2.6.1.66). Catalysed by valine--pyruvate aminotransferase: avtA (i14_4060); alanine-synthesizing transaminase: i14_2630.
- 2-Oxoglutarate <=> Succinyl-CoA. 2-Oxoglutarate + CoA + NAD+ <=> Succinyl-CoA + CO2 + NADH + H+ (R08549, EC 1.2.1.105). Catalysed by 2-oxoglutarate dehydrogenase E1 component: sucA (i14_0773), sucA (i14_4617); dihydrolipoyl dehydrogenase: lpdA, i14_4620; 2-oxoglutarate dehydrogenase E2 component (dihydrolipoamide succinyltransferase): sucB (i14_0774), i14_4619.
- L-Glutamate <=> 2-Oxoglutarate. 2 L-Glutamate + NADP+ <=> L-Glutamine + 2-Oxoglutarate + NADPH + H+ (R00114, EC 1.4.1.13). Catalysed by glutamate synthase (NADPH) large chain: gltB (i14_3657); glutamate synthase (NADPH) small chain: gltD (i14_3658).
- L-Glutamate <=> L-Glutamyl 5-phosphate. ATP + L-Glutamate <=> ADP + L-Glutamyl 5-phosphate (R00239, EC 2.7.2.11). Catalysed by glutamate 5-kinase: proB (i14_0368).
- L-Glutamate <=> N-Acetyl-L-glutamate. Acetyl-CoA + L-Glutamate <=> CoA + N-Acetyl-L-glutamate (R00259, EC 2.3.1.1). Catalysed by amino-acid N-acetyltransferase: argA (i14_3134).
- N-Acetyl-L-glutamate <=> N-Acetyl-L-glutamate 5-phosphate. ATP + N-Acetyl-L-glutamate <=> ADP + N-Acetyl-L-glutamate 5-phosphate (R02649, EC 2.7.2.8). Catalysed by acetylglutamate kinase: argB (i14_4509).
- Uroporphyrinogen I <=> Coproporphyrinogen I. Uroporphyrinogen I <=> Coproporphyrinogen I + 4 CO2 (R04972, EC 4.1.1.37). Catalysed by uroporphyrinogen decarboxylase: hemE.
- Heme <=> Heme O. Heme + H2O + trans,trans-Farnesyl diphosphate <=> Heme O + Diphosphate (R07411, EC 2.5.1.141). Catalysed by heme o synthase: cyoE (i14_0520).
- 3-Phospho-D-glycerate <=> 3-Phospho-D-glyceroyl phosphate. ATP + 3-Phospho-D-glycerate <=> ADP + 3-Phospho-D-glyceroyl phosphate (R01512, EC 2.7.2.3). Catalysed by phosphoglycerate kinase: pgk (i14_3225).
- 3-Phospho-D-glycerate <=> 3-Phosphonooxypyruvate. 3-Phospho-D-glycerate + NAD+ <=> 3-Phosphonooxypyruvate + NADH + H+ (R01513, EC 1.1.1.95). Catalysed by D-3-phosphoglycerate dehydrogenase / 2-oxoglutarate reductase: i14_3127, serA (i14_3214).
- L-Serine <=> Pyruvate. L-Serine <=> Pyruvate + Ammonia (R00220, EC 4.3.1.17, 4.3.1.19). Catalysed by L-serine dehydratase: sdaA (i14_2039), sdaB (i14_3089), i14_3558; threonine dehydratase: tdcB (i14_3563), ilvA (i14_4285).
- L-Serine <=> O-Phospho-L-serine. O-Phospho-L-serine + H2O <=> L-Serine + Orthophosphate (R00582, EC 3.1.3.3). Catalysed by phosphoserine phosphatase: serB (i14_4985).
- O-Phospho-L-serine <=> 3-Phosphonooxypyruvate. O-Phospho-L-serine + 2-Oxoglutarate <=> 3-Phosphonooxypyruvate + L-Glutamate (R04173, EC 2.6.1.52). Catalysed by phosphoserine aminotransferase: serC (i14_0957).
- L-Cystathionine <=> L-Homocysteine. L-Cystathionine + H2O <=> L-Homocysteine + Ammonia + Pyruvate (R01286, EC 4.4.1.13). Catalysed by cysteine-S-conjugate beta-lyase: metC (i14_3434); cysteine-S-conjugate beta-lyase: i14_1074, malY (i14_1834), i14_3129.
- L-Homocysteine <=> L-Methionine. 5-Methyltetrahydrofolate + L-Homocysteine <=> Tetrahydrofolate + L-Methionine (R00946, EC 2.1.1.13). Catalysed by 5-methyltetrahydrofolate--homocysteine methyltransferase: metH (i14_4565).
- 2-(2'-Methylthio)ethylmalic acid <=> 3-(2'-Methylthio)ethylmalic acid (R08620, EC 4.2.1.170). Catalysed by 3-isopropylmalate/(R)-2-methylmalate dehydratase large subunit: leuC.
- 2-Oxo-5-methylthiopentanoic acid <=> Homomethionine. 2-Oxo-5-methylthiopentanoic acid + L-Amino acid <=> Homomethionine + 2-Oxo acid (R08622, EC 2.6.1.-). Catalysed by branched-chain amino acid aminotransferase: ilvE.
- L-Homocysteine <=> L-Methionine. 5-Methyltetrahydropteroyltri-L-glutamate + L-Homocysteine <=> Tetrahydropteroyltri-L-glutamate + L-Methionine (R04405, EC 2.1.1.14). Catalysed by 5-methyltetrahydropteroyltriglutamate--homocysteine methyltransferase: metE (i14_4346).
- D-Glycerate <=> 2-Phospho-D-glycerate. D-Glycerate + ATP <=> 2-Phospho-D-glycerate + ADP (R08572, EC 2.7.1.165). Catalysed by glycerate 2-kinase: ybbZ (i14_0604), yhaD (i14_3568).
- 2-Phospho-D-glycerate <=> Phosphoenolpyruvate. 2-Phospho-D-glycerate <=> Phosphoenolpyruvate + H2O (R00658, EC 4.2.1.11). Catalysed by enolase 1/2/3: eno (i14_3069).
- 2-Phospho-D-glycerate <=> 3-Phospho-D-glycerate (R01518, EC 5.4.2.11, 5.4.2.12). Catalysed by 2,3-bisphosphoglycerate-dependent phosphoglycerate mutase: gpmA (i14_0798); 2,3-bisphosphoglycerate-independent phosphoglycerate mutase: yibO (i14_4101); 2,3-bisphosphoglycerate-dependent phosphoglycerate mutase: gpmB (i14_4995).
- Ammonia <=> Carbamoyl phosphate. ATP + Ammonia + HCO3- <=> ADP + Carbamoyl phosphate + H2O (R00150, EC 2.7.2.2). Catalysed by carbamate kinase: i14_0428, arcC (i14_0611), yqeA (i14_3171), i14_4359, i14_4854.
- Ammonia <=> L-Glutamine. L-Glutamine + H2O <=> L-Glutamate + Ammonia (R00256, EC 3.5.1.2, 6.3.5.5). Catalysed by glutaminase: ybaS (i14_0581), yneH (i14_1768); carbamoyl-phosphate synthase large subunit: carB; carbamoyl-phosphate synthase small subunit: carA.
- L-Proline <=> (S)-1-Pyrroline-5-carboxylate. L-Proline + NAD+ <=> (S)-1-Pyrroline-5-carboxylate + NADH + H+ (R01248, EC 1.5.1.2). Catalysed by pyrroline-5-carboxylate reductase: proC (i14_0475).
- L-Proline <=> (S)-1-Pyrroline-5-carboxylate. L-Proline + NADP+ <=> (S)-1-Pyrroline-5-carboxylate + NADPH + H+ (R01251, EC 1.5.1.2). Catalysed by pyrroline-5-carboxylate reductase: proC.
- L-Proline <=> (S)-1-Pyrroline-5-carboxylate. L-Proline + Quinone <=> (S)-1-Pyrroline-5-carboxylate + Hydroquinone (R01253, EC 1.5.5.2). Catalysed by RHH-type transcriptional regulator, proline utilization regulon repressor / proline dehydrogenase / delta 1-pyrroline-5-carboxylate dehydrogenase: putA (i14_1051).
- ATP + Glycerol <=> ADP + sn-Glycerol 3-phosphate (R00847, EC 2.7.1.30). Catalysed by glycerol kinase: glpK (i14_4471).
- Links Glycerol and Glycerone. Glycerol + NAD+ <=> Glycerone + NADH + H+ (R01034, EC 1.1.1.6). Catalysed by glycerol dehydrogenase: gldA (i14_4496).
- Phosphatidate <=> CDP-diacylglycerol. CDP-diacylglycerol + H2O <=> CMP + Phosphatidate (R01797, EC 3.6.1.26). Catalysed by CDP-diacylglycerol pyrophosphatase: cdh (i14_4463).
- CDP-diacylglycerol <=> Phosphatidylserine. CDP-diacylglycerol + L-Serine <=> CMP + Phosphatidylserine (R01800, EC 2.7.8.8). Catalysed by CDP-diacylglycerol---serine O-phosphatidyltransferase: pssA (i14_2906).
- Phosphatidylserine <=> Phosphatidylethanolamine. Phosphatidylserine <=> Phosphatidylethanolamine + CO2 (R02055, EC 4.1.1.65). Catalysed by phosphatidylserine decarboxylase: psd (i14_4755).
- Phosphatidate <=> CDP-diacylglycerol. CTP + Phosphatidate <=> Diphosphate + CDP-diacylglycerol (R01799, EC 2.7.7.41). Catalysed by phosphatidate cytidylyltransferase: cdsA (i14_0195), ynbB (i14_1660).
- Phosphatidate <=> 1-Acyl-sn-glycerol 3-phosphate. Phosphatidate + CoA <=> 1-Acyl-sn-glycerol 3-phosphate + Acyl-CoA (R02241, EC 2.3.1.51). Catalysed by 1-acyl-sn-glycerol-3-phosphate acyltransferase: plsC (i14_3450).
- 1,2-Diacyl-sn-glycerol <=> Phosphatidate. ATP + 1,2-Diacyl-sn-glycerol <=> ADP + Phosphatidate (R02240, EC 2.7.1.107). Catalysed by diacylglycerol kinase (ATP): dgkA (i14_4598).
- Phosphatidylcholine <=> (9Z,12Z,15Z)-Octadecatrienoic acid. Phosphatidylcholine + H2O <=> 1-Acyl-sn-glycero-3-phosphocholine + (9Z,12Z,15Z)-Octadecatrienoic acid (R07859, EC 3.1.1.4). Catalysed by phospholipase A1/A2: pldA (i14_4336).
- Phosphatidylcholine <=> (9Z,12Z,15Z)-Octadecatrienoic acid. Phosphatidylcholine + H2O <=> 2-Acyl-sn-glycero-3-phosphocholine + (9Z,12Z,15Z)-Octadecatrienoic acid (R07860, EC 3.1.1.32). Catalysed by phospholipase A1/A2: pldA.
- ADP <=> ATP. ATP + NDP <=> ADP + Nucleoside triphosphate (R00331, EC 2.7.4.6). Catalysed by nucleoside-diphosphate kinase: ndk (i14_2836).
